AAA027J17_SEED_model (celawson87/reverseEcology): Transport
Organism: an organism or community that the file does not name
52 reactions and 32 genes.
The model file names no subsystems; reactions are grouped by the subsystem or pathway that their identifiers have in BiGG, VMH, KEGG or MetaCyc, so a group may be only a fragment of its pathway.

1. Dipeptide transport via ABC system (met-ala) (rxn05536_c0), EC 3.A.1.5.-
   ATP [cytosol_0] + H2O [cytosol_0] + met-L-ala-L [extracellular_0] -> H+ [cytosol_0] + Phosphate [cytosol_0] + ADP [cytosol_0] + met-L-ala-L [cytosol_0]
   Genes: AAA027J17_CDS_112

2. L-Valine-ABC transport (rxn05168_c0), EC 3.6.3.22
   ATP [cytosol_0] + H2O [cytosol_0] + L-Valine [extracellular_0] -> H+ [cytosol_0] + Phosphate [cytosol_0] + ADP [cytosol_0] + L-Valine [cytosol_0]
   Genes: AAA027J17_CDS_938 or AAA027J17_CDS_937 or AAA027J17_CDS_939

3. Dipeptide transport via ABC system (ala-leu) (rxn05544_c0), EC 3.6.3.23, 3.A.1.5.-
   ATP [cytosol_0] + H2O [cytosol_0] + Ala-Leu [extracellular_0] -> H+ [cytosol_0] + Phosphate [cytosol_0] + ADP [cytosol_0] + Ala-Leu [cytosol_0]
   Genes: AAA027J17_CDS_112

4. Gly-Cys ABC transporters (rxn12848_c0), EC 3.A.1.5.-
   ATP [cytosol_0] + Gly-Cys [extracellular_0] + H2O [cytosol_0] -> Gly-Cys [cytosol_0] + Phosphate [cytosol_0] + ADP [cytosol_0]
   Genes: AAA027J17_CDS_112

5. NAD(P) transhydrogenase (rxn10125_c0), EC 1.6.1.1
   2 H+ [extracellular_0] + NADP [cytosol_0] + NADH [cytosol_0] <-> 2 H+ [cytosol_0] + NAD [cytosol_0] + NADPH [cytosol_0]
   Genes: AAA027J17_CDS_754 and (AAA027J17_CDS_752 or AAA027J17_CDS_753)

6. cytochrome oxidase bd (menaquinol-8: 2 protons) (rxn10806_c0)
   2 H+ [cytosol_0] + 0.5 O2 [cytosol_0] + Menaquinol 8 [cytosol_0] -> 2 H+ [extracellular_0] + H2O [cytosol_0] + Menaquinone 8 [cytosol_0]
   Genes: AAA027J17_CDS_207 or AAA027J17_CDS_206

7. Gly-Try ABC transporters (rxn12851_c0), EC 3.A.1.5.-
   ATP [cytosol_0] + H2O [cytosol_0] + Gly-Tyr [extracellular_0] -> Phosphate [cytosol_0] + ADP [cytosol_0] + Gly-Tyr [cytosol_0]
   Genes: AAA027J17_CDS_112

8. NADH dehydrogenase (ubiquinone-8 & 3.5 protons) (rxn10122_c0), EC 1.6.5.3
   4.5 H+ [cytosol_0] + Ubiquinone-8 [cytosol_0] + NADH [cytosol_0] <-> 3.5 H+ [extracellular_0] + Ubiquinol-8 [cytosol_0] + NAD [cytosol_0]
   Genes: AAA027J17_CDS_743 and AAA027J17_CDS_742 and AAA027J17_CDS_744 and AAA027J17_CDS_740 and AAA027J17_CDS_749 and AAA027J17_CDS_746 and unknown gene and AAA027J17_CDS_745 and AAA027J17_CDS_741 and AAA027J17_CDS_748 and AAA027J17_CDS_747 and unknown genes and AAA027J17_CDS_750

9. Spermidine-ABC transport (rxn05175_c0), EC 3.6.3.31
   ATP [cytosol_0] + H2O [cytosol_0] + Spermidine [extracellular_0] -> H+ [cytosol_0] + Phosphate [cytosol_0] + Spermidine [cytosol_0] + ADP [cytosol_0]
   Genes: unknown gene and AAA027J17_CDS_612 and AAA027J17_CDS_611 and unknown genes and AAA027J17_CDS_610

10. Dipeptide transport via ABC system (cgly) (rxn05539_c0), EC 3.6.3.23, 3.A.1.5.-
   ATP [cytosol_0] + H2O [cytosol_0] + Cys-Gly [extracellular_0] -> H+ [cytosol_0] + Phosphate [cytosol_0] + ADP [cytosol_0] + Cys-Gly [cytosol_0]
   Genes: AAA027J17_CDS_112

11. Dipeptide transport via ABC system (ala-glu) (rxn05541_c0), EC 3.A.1.5.-
   ATP [cytosol_0] + H2O [cytosol_0] + ala-L-glu-L [extracellular_0] -> H+ [cytosol_0] + Phosphate [cytosol_0] + ADP [cytosol_0] + ala-L-glu-L [cytosol_0]
   Genes: AAA027J17_CDS_112

12. Dipeptide transport via ABC system (gly-asp) (rxn05537_c0), EC 3.6.3.23
   gly-asp-L [extracellular_0] + ATP [cytosol_0] + H2O [cytosol_0] -> H+ [cytosol_0] + gly-asp-L [cytosol_0] + Phosphate [cytosol_0] + ADP [cytosol_0]
   Genes: AAA027J17_CDS_112

13. cytochrome oxidase bo3 (ubiquinol-8: 2.5 protons) (rxn10113_c0)
   2.5 H+ [cytosol_0] + Ubiquinol-8 [cytosol_0] + 0.5 O2 [cytosol_0] -> 2.5 H+ [extracellular_0] + H2O [cytosol_0] + Ubiquinone-8 [cytosol_0]
   Genes: unknown genes and AAA027J17_CDS_206 and AAA027J17_CDS_207 and unknown gene

14. cytochrome-c oxidase (H+/e- = 2) (rxn10043_c0), EC 1.9.3.1
   6 H+ [cytosol_0] + 2 Cytochrome c2+ [cytosol_0] + 0.5 O2 [cytosol_0] <-> 4 H+ [extracellular_0] + H2O [cytosol_0] + 2 Cytochrome c3+ [cytosol_0]
   Genes: unknown gene and AAA027J17_CDS_204 and AAA027J17_CDS_212 and AAA027J17_CDS_213

15. Dipeptide transport via ABC system (ala-his) (rxn05543_c0), EC 3.6.3.23, 3.A.1.5.-
   ATP [cytosol_0] + H2O [cytosol_0] + Ala-His [extracellular_0] -> H+ [cytosol_0] + Phosphate [cytosol_0] + Ala-His [cytosol_0] + ADP [cytosol_0]
   Genes: AAA027J17_CDS_112

16. Gly-Leu ABC transporters (rxn12849_c0), EC 3.A.1.5.-
   ATP [cytosol_0] + Gly-Leu [extracellular_0] + H2O [cytosol_0] -> Gly-Leu [cytosol_0] + Phosphate [cytosol_0] + ADP [cytosol_0]
   Genes: AAA027J17_CDS_112

17. Dipeptide transport via ABC system (ala-asp) (rxn05533_c0), EC 3.6.3.23, 3.A.1.5.-
   ATP [cytosol_0] + H2O [cytosol_0] + ala-L-asp-L [extracellular_0] -> H+ [cytosol_0] + Phosphate [cytosol_0] + ADP [cytosol_0] + ala-L-asp-L [cytosol_0]
   Genes: AAA027J17_CDS_112

18. maltohexaose transport via ABC system (rxn10174_c0)
   ATP [cytosol_0] + H2O [cytosol_0] + Maltohexaose [extracellular_0] -> H+ [cytosol_0] + Phosphate [cytosol_0] + Maltohexaose [cytosol_0] + ADP [cytosol_0]
   Genes: AAA027J17_CDS_400 or AAA027J17_CDS_401

19. Dipeptide transport via ABC system (ala-gln) (rxn05540_c0), EC 3.6.3.23, 3.A.1.5.-
   ATP [cytosol_0] + H2O [cytosol_0] + Ala-Gln [extracellular_0] -> H+ [cytosol_0] + Phosphate [cytosol_0] + ADP [cytosol_0] + Ala-Gln [cytosol_0]
   Genes: AAA027J17_CDS_112

20. L-Isoleucine-ABC transport (rxn05179_c0), EC 3.6.3.22
   ATP [cytosol_0] + H2O [cytosol_0] + L-Isoleucine [extracellular_0] -> H+ [cytosol_0] + Phosphate [cytosol_0] + ADP [cytosol_0] + L-Isoleucine [cytosol_0]
   Genes: AAA027J17_CDS_938 or AAA027J17_CDS_939 or AAA027J17_CDS_937

21. Ammonia transport via diffusion (rxn05466_c0)
   NH3 [extracellular_0] <-> NH3 [cytosol_0]
   Genes: AAA027J17_CDS_273

22. L-Leucine-ABC transport (rxn05161_c0), EC 3.6.3.22
   ATP [cytosol_0] + H2O [cytosol_0] + L-Leucine [extracellular_0] -> H+ [cytosol_0] + Phosphate [cytosol_0] + ADP [cytosol_0] + L-Leucine [cytosol_0]
   Genes: AAA027J17_CDS_938 or AAA027J17_CDS_939 or AAA027J17_CDS_937

23. iron (II) transport via ABC system (rxn05555_c0)
   ATP [cytosol_0] + H2O [cytosol_0] + Fe2+ [extracellular_0] -> H+ [cytosol_0] + Phosphate [cytosol_0] + Fe2+ [cytosol_0] + ADP [cytosol_0]
   Genes: unknown gene

24. chlorideion transport out via diffusion (rxn10473_c0)
   Cl- [extracellular_0] <-> Cl- [cytosol_0]
   Genes: unknown gene

25. Dipeptide transport via ABC system (gly-glu) (rxn05534_c0)
   ATP [cytosol_0] + H2O [cytosol_0] + gly-glu-L [extracellular_0] -> H+ [cytosol_0] + Phosphate [cytosol_0] + gly-glu-L [cytosol_0] + ADP [cytosol_0]
   Genes: AAA027J17_CDS_112

26. Dipeptide transport via ABC system (gly-gln) (rxn05547_c0), EC 3.6.3.23, 3.A.1.5.-
   ATP [cytosol_0] + H2O [cytosol_0] + Gly-Gln [extracellular_0] -> H+ [cytosol_0] + Phosphate [cytosol_0] + ADP [cytosol_0] + Gly-Gln [cytosol_0]
   Genes: AAA027J17_CDS_112

27. Dipeptide transport via ABC system (gly-asn) (rxn05546_c0), EC 3.A.1.5.-
   gly-asn-L [extracellular_0] + ATP [cytosol_0] + H2O [cytosol_0] -> H+ [cytosol_0] + gly-asn-L [cytosol_0] + Phosphate [cytosol_0] + ADP [cytosol_0]
   Genes: AAA027J17_CDS_112

28. cadmium transport out via ABC system (rxn05516_c0), EC 3.6.3.3, 3.6.3.46, 3.A.3.-.-
   ATP [cytosol_0] + H2O [cytosol_0] + Cd2+ [cytosol_0] -> H+ [cytosol_0] + Phosphate [cytosol_0] + Cd2+ [extracellular_0] + ADP [cytosol_0]
   Genes: AAA027J17_CDS_940

29. Maltotriose transport via ABC system (rxn05608_c0), EC 3.6.3.18
   ATP [cytosol_0] + H2O [cytosol_0] + Amylotriose [extracellular_0] -> H+ [cytosol_0] + Phosphate [cytosol_0] + ADP [cytosol_0] + Amylotriose [cytosol_0]
   Genes: AAA027J17_CDS_401 and AAA027J17_CDS_400 and unknown genes

30. cytosine transport in via proton symport (rxn05527_c0)
   Cytosine [extracellular_0] + H+ [extracellular_0] <-> Cytosine [cytosol_0] + H+ [cytosol_0]
   Genes: AAA027J17_CDS_863

31. Mercury (Hg+2) ABC transporter (rxn10343_c0)
   ATP [cytosol_0] + H2O [cytosol_0] + Hg2+ [cytosol_0] -> H+ [cytosol_0] + Phosphate [cytosol_0] + ADP [cytosol_0] + Hg2+ [extracellular_0]
   Genes: AAA027J17_CDS_940

32. sulfate transport in via proton symport (rxn05651_c0), EC 2.A.53.-.-
   H+ [extracellular_0] + Sulfate [extracellular_0] <-> H+ [cytosol_0] + Sulfate [cytosol_0]
   Genes: unknown gene

33. Dipeptide transport via ABC system (ala-gly) (rxn05542_c0), EC 3.6.3.23, 3.A.1.5.-
   ATP [cytosol_0] + H2O [cytosol_0] + L-alanylglycine [extracellular_0] -> H+ [cytosol_0] + Phosphate [cytosol_0] + L-alanylglycine [cytosol_0] + ADP [cytosol_0]
   Genes: AAA027J17_CDS_112

34. Thiamine transport in via proton symport (rxn09657_c0)
   H+ [extracellular_0] + Thiamin [extracellular_0] <-> H+ [cytosol_0] + Thiamin [cytosol_0]
   Genes: AAA027J17_CDS_863

35. Proton sodium antiport (rxn05209_c0)
   H+ [cytosol_0] + Na+ [extracellular_0] <-> H+ [extracellular_0] + Na+ [cytosol_0]
   Genes: AAA027J17_CDS_107

36. Dipeptide transport via ABC system (gly-met) (rxn05535_c0), EC 3.6.3.23, 3.A.1.5.-
   ATP [cytosol_0] + Gly-Met [extracellular_0] + H2O [cytosol_0] -> H+ [cytosol_0] + Gly-Met [cytosol_0] + Phosphate [cytosol_0] + ADP [cytosol_0]
   Genes: AAA027J17_CDS_112

37. Uracil ion-coupled transport (rxn05197_c0), EC 2.A.40.-.-
   Uracil [extracellular_0] + H+ [extracellular_0] <-> Uracil [cytosol_0] + H+ [cytosol_0]
   Genes: AAA027J17_CDS_863

38. Lead (Pb+2) ABC transporter (rxn10344_c0)
   ATP [cytosol_0] + H2O [cytosol_0] + Pb [cytosol_0] -> H+ [cytosol_0] + Phosphate [cytosol_0] + ADP [cytosol_0] + Pb [extracellular_0]
   Genes: AAA027J17_CDS_940

39. Maltose-ABC transport (rxn05170_c0), EC 3.6.3.18, 3.6.3.19, 3.A.1.1.-
   ATP [cytosol_0] + Maltose [extracellular_0] + H2O [cytosol_0] -> H+ [cytosol_0] + Maltose [cytosol_0] + Phosphate [cytosol_0] + ADP [cytosol_0]
   Genes: AAA027J17_CDS_401 and AAA027J17_CDS_400 and unknown gene

40. Gly-Phe ABC transporters (rxn12850_c0), EC 3.A.1.5.-
   Gly-Phe [extracellular_0] + ATP [cytosol_0] + H2O [cytosol_0] -> Gly-Phe [cytosol_0] + Phosphate [cytosol_0] + ADP [cytosol_0]
   Genes: AAA027J17_CDS_112

41. Urea transport via facilitate diffusion (rxn05667_c0)
   Urea [extracellular_0] <-> Urea [cytosol_0]
   Genes: unknown gene

42. Putrescine-ABC transport (rxn05163_c0), EC 3.6.3.31
   Putrescine [extracellular_0] + ATP [cytosol_0] + H2O [cytosol_0] -> H+ [cytosol_0] + Putrescine [cytosol_0] + Phosphate [cytosol_0] + ADP [cytosol_0]
   Genes: unknown gene and AAA027J17_CDS_612 and AAA027J17_CDS_611 and unknown genes and AAA027J17_CDS_610

43. Dipeptide transport via ABC system (ala-thr) (rxn05545_c0), EC 3.A.1.5.-
   ATP [cytosol_0] + H2O [cytosol_0] + ala-L-Thr-L [extracellular_0] -> H+ [cytosol_0] + Phosphate [cytosol_0] + ala-L-Thr-L [cytosol_0] + ADP [cytosol_0]
   Genes: AAA027J17_CDS_112

44. Dipeptide transport via ABC system (gly-pro-L) (rxn05538_c0), EC 3.A.1.5.-
   ATP [cytosol_0] + gly-pro-L [extracellular_0] + H2O [cytosol_0] -> H+ [cytosol_0] + gly-pro-L [cytosol_0] + Phosphate [cytosol_0] + ADP [cytosol_0]
   Genes: AAA027J17_CDS_112

45. allantoin transport in via proton symport (rxn05682_c0)
   Allantoin [extracellular_0] + H+ [extracellular_0] <-> Allantoin [cytosol_0] + H+ [cytosol_0]
   Genes: AAA027J17_CDS_863

46. magnesium transport via ABC system (rxn10571_c0), EC 3.6.3.2, 7.2.2.m
   ATP [cytosol_0] + H2O [cytosol_0] + Mg [extracellular_0] -> H+ [cytosol_0] + Phosphate [cytosol_0] + ADP [cytosol_0] + Mg [cytosol_0]
   Genes: unknown gene

47. Fe3+-ABC transport (rxn05195_c0), EC 3.6.3.30, 7.2.2.e
   fe3 [extracellular_0] + ATP [cytosol_0] + H2O [cytosol_0] -> fe3 [cytosol_0] + H+ [cytosol_0] + Phosphate [cytosol_0] + ADP [cytosol_0]
   Genes: unknown gene

48. H2Ot5 (rxn05319_c0)
   H2O [cytosol_0] -> H2O [extracellular_0]
   Genes: unknown gene

49. CO2 transport via diffusion (rxn05467_c0)
   CO2 [extracellular_0] <-> CO2 [cytosol_0]
   Genes: unknown gene

50. O2 transport via diffusion (rxn05468_c0)
   O2 [extracellular_0] <-> O2 [cytosol_0]
   Genes: unknown gene

51. Copper transport via ABC system (rxn10481_c0)
   Cu2+ [extracellular_0] + ATP [cytosol_0] + H2O [cytosol_0] -> Cu2+ [cytosol_0] + H+ [cytosol_0] + Phosphate [cytosol_0] + ADP [cytosol_0]
   Genes: AAA027J17_CDS_940

52. Copper export via ATPase (rxn05528_c0), EC 3.6.3.-, 3.6.3.4, 3.A.3.-.-
   Cu2+ [cytosol_0] + ATP [cytosol_0] + H2O [cytosol_0] -> Cu2+ [extracellular_0] + H+ [cytosol_0] + Phosphate [cytosol_0] + ADP [cytosol_0]
   Genes: AAA027J17_CDS_940

Genes: AAA027J17_CDS_112, AAA027J17_CDS_938, AAA027J17_CDS_937, AAA027J17_CDS_939, AAA027J17_CDS_754, AAA027J17_CDS_752, AAA027J17_CDS_753, AAA027J17_CDS_207, AAA027J17_CDS_206, AAA027J17_CDS_743, AAA027J17_CDS_742, AAA027J17_CDS_744, AAA027J17_CDS_740, AAA027J17_CDS_749, AAA027J17_CDS_746, AAA027J17_CDS_745, AAA027J17_CDS_741, AAA027J17_CDS_748, AAA027J17_CDS_747, AAA027J17_CDS_750, AAA027J17_CDS_612, AAA027J17_CDS_611, AAA027J17_CDS_610, AAA027J17_CDS_204, AAA027J17_CDS_212, AAA027J17_CDS_213, AAA027J17_CDS_400, AAA027J17_CDS_401, AAA027J17_CDS_273, AAA027J17_CDS_940, AAA027J17_CDS_863, AAA027J17_CDS_107